Luo2022 - iLJ1162-genome-scale metabolic network Shewanella oneidensis MR-1 (matthew169169/aivc): Glutathione metabolism
Organism: Shewanella oneidensis MR-1
9 reactions and 20 genes.
The model file names no subsystems; reactions are grouped by the subsystem or pathway that their identifiers have in BiGG, VMH, KEGG or MetaCyc, so a group may be only a fragment of its pathway.

1. trypanothione:hydroperoxide oxidoreductase, EC 1.11.1.15
   TSH + ROOH -> H2O + TSST + ROH  (cytosol)
   Genes: SO_1381 or SO_0740

2. Isocitrate:NADP+ oxidoreductase (decarboxylating), EC 1.1.1.42
   NADP + Isocitrate -> NADPH + CO2 + 2-Oxoglutarate  (cytosol)
   Genes: SO_2629

3. gamma-L-Glutamyl-L-cysteine:glycine ligase (ADP-forming), EC 6.3.2.3
   ATP + Glycine + gamma-Glutamylcysteine -> ADP + Phosphate + GSH + H+  (cytosol)
   Genes: SO_0831

4. glutathione gamma glutamylaminopeptidase, EC 3.4.19.13
   H2O + GSH -> L-Glutamate + Cys-Gly  (cytosol)
   Genes: SO_0741 or SO_1952

5. L-Glutamate:L-cysteine gamma-ligase (ADP-forming), EC 6.3.2.2
   ATP + L-Glutamate + L-Cysteine -> ADP + Phosphate + H+ + gamma-Glutamylcysteine  (cytosol)
   Genes: SO_3559

6. L cysteinylglycine dipeptidase, EC 3.4.13.18
   H2O + Cys-Gly -> Glycine + L-Cysteine  (cytosol)
   Genes: SO_1627 or SO_0959 or SO_1117 or SO_1368 or SO_1059 or SO_2600 or SO_1115 or SO_2115 or SO_0876 or SO_2115

7. Thiosulfate:thiol sulfurtransferase, EC 2.8.1.3
   2 GSH + H2S2O3 <-> H+ + Sulfite + Oxidized glutathione + H2S  (cytosol)
   Genes: SO_4413

8. glutathione:NADP+ oxidoreductase, EC 1.8.1.7
   NADPH + H+ + Oxidized glutathione -> NADP + 2 GSH  (cytosol)
   Genes: SO_4702

9. Glutathione:hydrogen-peroxide oxidoreductase, EC 1.11.1.9
   H2O2 + 2 GSH -> 2 H2O + Oxidized glutathione  (cytosol)
   Genes: SO_3349 or SO_1563

Genes: SO_0831, SO_3559, SO_1627, SO_0959, SO_1117, SO_1368, SO_1059, SO_2600, SO_1115, SO_2115, SO_0876, SO_1381, SO_0740, SO_0741, SO_1952, SO_4702, SO_4413, SO_3349, SO_1563, SO_2629